One subsystem of 1_base (AuReMe/MeneVal), a genome-scale metabolic model of an organism or community that the file does not name: 5 reactions and 10 genes.

1. 2-aceto-2-hydroxy-butyrate synthase
   H+ + pyruvate + 2-oxobutanoate -> (S)-2-aceto-2-hydroxybutanoate + CO2  (cytosol)
   Genes: (c0095) or (c4690) or (c0096) or (c4691) or (c4596) or (c4595)

2. Ketol-acid reductoisomerase
   H+ + (S)-2-aceto-2-hydroxybutanoate + NADPH -> (R)-2,3-dihydroxy-3-methylpentanoate + NADP+  (cytosol)
   Genes: c4696

3. 2,3-Dihydroxy-3-methylvalerate dehydratase
   (R)-2,3-dihydroxy-3-methylpentanoate -> H2O + (3S)-3-methyl-2-oxopentanoate  (cytosol)
   Genes: c4693

4. Branched-chain amino acid aminotransferase
   L-isoleucine + 2-oxoglutarate <-> L-glutamate + (3S)-3-methyl-2-oxopentanoate  (cytosol)
   Genes: c4692

5. L-threo-3-Methylaspartate carboxy-aminomethylmutase
   (2S, 3S)-3-methylaspartate <-> L-glutamate  (cytosol)
   Genes: c4976

Genes: c4696, c0095, c4690, c0096, c4691, c4596, c4595, c4692, c4693, c4976

Subsystem: L-isoleucine biosynthesis III